Methane metabolism in Oceanithermus profundus (strain DSM 14977 / NBRC 100410 / VKM B-2274 / 506)
Subsystem of Path2Models BMID000000140417, a genome-scale metabolic model of Oceanithermus profundus (strain DSM 14977 / NBRC 100410 / VKM B-2274 / 506). It holds 29 reactions and 56 genes.
The model assigns no subsystems; reactions are grouped by the KEGG pathway of their KEGG reaction, so a group may be only a fragment of its pathway. Arrows are two-way because the pipeline did not curate directions.

1. D-fructose-1,6-bisphosphate D-glyceraldehyde-3-phosphate-lyase (glycerone-phosphate-forming) (MNXR2184_i), EC 4.1.2.13
   D-fructofuranose 1,6-bisphosphate(4-) ⇌ D-glyceraldehyde 3-phosphate + glycerone phosphate  (intracellular)
   Genes: Ocepr_0454 or MetaCyc_GH5I_461_MONOMER

2. ATP:D-fructose-6-phosphate 1-phosphotransferase (MNXR39694_i), EC 2.7.1.11
   H(+) + D-fructofuranose 1,6-bisphosphate(4-) + ADP ⇌ ATP + beta-D-fructofuranose 6-phosphate(2-)  (intracellular)
   Genes: Ocepr_1695 or Ocepr_1301 or MetaCyc_GH5I_1731_MONOMER

3. D-Fructose-1,6-bisphosphate 1-phosphohydrolase (MNXR39683_i), EC 3.1.3.11
   H2O + D-fructofuranose 1,6-bisphosphate(4-) ⇌ beta-D-fructofuranose 6-phosphate(2-) + phosphate  (intracellular)
   Genes: Ocepr_1301 or Ocepr_1695 or MetaCyc_GH5I_1329_MONOMER

4. ATP:acetate phosphotransferase (MNXR390_i), EC 2.7.2.1, 2.7.2.15
   acetyl phosphate(2-) + ADP ⇌ acetate + ATP  (intracellular)
   Genes: Ocepr_0961 or MetaCyc_GH5I_978_MONOMER

5. Acetate:CoA ligase (AMP-forming) (MNXR453_i), EC 6.2.1.1
   diphosphate(3-) + AMP + acetyl-CoA(4-) ⇌ CoA + acetate + ATP  (intracellular)
   Genes: Ocepr_0923 or Ocepr_1473 or MetaCyc_GH5I_939_MONOMER

6. phosphate:oxaloacetate carboxy-lyase (adding phosphate;phosphoenolpyruvate-forming) (MNXR4381_i), EC 4.1.1.31
   H(+) + oxaloacetate + phosphate ⇌ CO(2) + H2O + phosphoenolpyruvate  (intracellular)
   Genes: Ocepr_0828 or Ocepr_0495

7. Formate:NAD+ oxidoreductase (MNXR2200_i), EC 1.2.1.2
   formate + NAD(+) ⇌ NADH(2-) + CO(2)  (intracellular)
   Genes: Ocepr_1097 or Ocepr_1098 or Ocepr_2030 or MetaCyc_GH5I_1117_MONOMER or MetaCyc_GH5I_1121_MONOMER or MetaCyc_GH5I_2074_MONOMER

8. pyruvate:ferredoxin 2-oxidoreductase (CoA-acetylating) (MNXR56605_i), EC 1.2.7.-, 1.2.7.1
   H(+) + CO(2) + reduced ferredoxin + acetyl-CoA(4-) ⇌ CoA + oxidized ferredoxin + pyruvate  (intracellular)
   Genes: Ocepr_1752 or Ocepr_1753 or Ocepr_1061 or MetaCyc_GH5I_1248_MONOMER

9. ATP:pyruvate,water phosphotransferase (MNXR4414_i), EC 2.7.9.2
   H2O + pyruvate + ATP ⇌ 2 H(+) + AMP + phosphoenolpyruvate + phosphate  (intracellular)
   Genes: Ocepr_0765 or Ocepr_0004 or MetaCyc_GH5I_780_MONOMER or MetaCyc_GH5I_2063_MONOMER

10. 2-phospho-D-glycerate hydro-lyase (phosphoenolpyruvate-forming) (MNXR1898_i), EC 4.2.1.11
   H2O + phosphoenolpyruvate ⇌ 2-phospho-D-glycerate  (intracellular)
   Genes: Ocepr_0003 or MetaCyc_GH5I_3_MONOMER

11. 2-Phospho-D-glycerate 2,3-phosphomutase (MNXR4195_i), EC 5.4.2.1, 5.4.2.4
   3-phospho-D-glycerate ⇌ 2-phospho-D-glycerate  (intracellular)
   Genes: Ocepr_0231 or Ocepr_0246 or Ocepr_0403 or Ocepr_0574 or MetaCyc_GH5I_410_MONOMER or MetaCyc_GH5I_584_MONOMER or MetaCyc_GH5I_234_MONOMER or MetaCyc_GH5I_249_MONOMER

12. ATP:(R)-glycerate 2-phosphotransferase (MNXR2757_i), EC 2.7.1.165, 2.7.1.31
   H(+) + 2-phospho-D-glycerate + ADP ⇌ D-glycerate + ATP  (intracellular)
   Genes: MetaCyc_GH5I_1351_MONOMER or MetaCyc_GH5I_1801_MONOMER

13. D-Glycerate:NAD+ 2-oxidoreductase (MNXR2769_i), EC 1.1.1.26, 1.1.1.29, 1.1.1.79, 1.1.1.81
   H(+) + NADH(2-) + 3-hydroxypyruvate ⇌ D-glycerate + NAD(+)  (intracellular)
   Genes: Ocepr_1765 or Ocepr_0858

14. (S)-malate:NAD+ oxidoreductase (MNXR3464_i), EC 1.1.1.299, 1.1.1.37, 1.1.1.38
   H(+) + NADH(2-) + oxaloacetate ⇌ NAD(+) + (S)-malate  (intracellular)
   Genes: Ocepr_1164 or MetaCyc_GH5I_1184_MONOMER

15. (S)-Malate:CoA ligase (ADP-forming) (MNXR9750_i), EC 6.2.1.9
   CoA + ATP + (S)-malate ⇌ (S)-malyl-CoA + ADP + phosphate  (intracellular)
   Genes: MetaCyc_GH5I_1044_MONOMER

16. (3S)-3-carboxy-3-hydroxypropanoyl-CoA glyoxylate-lyase (acetyl-CoA-forming) (MNXR7109_i), EC 4.1.3.24
   acetyl-CoA(4-) + glyoxylate ⇌ (S)-malyl-CoA  (intracellular)

17. 3-Phospho-D-glycerate:NAD+ 2-oxidoreductase (MNXR4184_i), EC 1.1.1.95
   H(+) + NADH(2-) + 3-phospho-hydroxypyruvate ⇌ 3-phospho-D-glycerate + NAD(+)  (intracellular)
   Genes: Ocepr_1066 or MetaCyc_GH5I_1084_MONOMER

18. methanol:NAD+ oxidoreductase (MNXR640_i), EC 1.1.1.244
   H(+) + NADH(2-) + formaldehyde ⇌ methanol + NAD(+)  (intracellular)
   Genes: Ocepr_1946

19. Methanol:oxygen oxidereductase (MNXR10335_i), EC 1.1.3.13
   hydrogen peroxide + formaldehyde ⇌ methanol + dioxygen  (intracellular)
   Genes: Ocepr_1946

20. methanol:ferricytochrome-c oxidoreductase (MNXR14745_i), EC 1.1.2.7
   2 H(+) + 2 ferrocytochrome c + formaldehyde ⇌ methanol + 2 ferricytochrome c  (intracellular)
   Genes: Ocepr_1946

21. formate:NADP+ oxidoreductase (MNXR6148_i), EC 1.2.1.2, 1.2.1.43
   formate + NADP(+) ⇌ CO(2) + NADPH  (intracellular)
   Genes: Ocepr_1097 or Ocepr_1098 or Ocepr_2030 or MetaCyc_GH5I_1117_MONOMER or MetaCyc_GH5I_1121_MONOMER

22. (R)-2-phospho-3-sulfolactate phosphohydrolase (MNXR4481_i), EC 3.1.3.71
   (2R)-2-O-phosphonato-3-sulfonatolactate(4-) + H2O ⇌ (R)-3-sulfolactate + phosphate  (intracellular)
   Genes: Ocepr_0784 or Ocepr_0810 or MetaCyc_GH5I_799_MONOMER or MetaCyc_GH5I_825_MONOMER

23. O-phospho-L-serine phosphohydrolase (MNXR4486_i), EC 3.1.3.2, 3.1.3.26, 3.1.3.3, 3.1.3.8
   H2O + O-phospho-L-serine ⇌ L-serine + phosphate  (intracellular)

24. 5,10-Methylenetetrahydrofolate:glycine hydroxymethyltransferase (MNXR2619_i), EC 2.1.2.1
   (6R)-5,10-methylenetetrahydrofolate + H2O + glycine ⇌ L-serine + (6S)-5,6,7,8-tetrahydrofolate  (intracellular)
   Genes: Ocepr_1502 or Ocepr_1643 or MetaCyc_GH5I_1535_MONOMER

25. 5,10-methylenetetrahydromethanopterin:glycine hydroxymethyltransferase (MNXR18595_i), EC 2.1.2.-, 2.1.2.1
   H2O + glycine + 5,10-methylenetetrahydromethanopterin(3-) ⇌ L-serine + 5,6,7,8-tetrahydromethanopterin(3-)  (intracellular)
   Genes: Ocepr_1502

26. L-Serine:glyoxylate aminotransferase (MNXR5465_i), EC 2.6.1.45
   L-serine + glyoxylate ⇌ glycine + 3-hydroxypyruvate  (intracellular)
   Genes: Ocepr_1502 or MetaCyc_GH5I_1085_MONOMER

27. 3-Phosphoserine:2-oxoglutarate aminotransferase (MNXR32268_i), EC 2.6.1.52
   2-oxoglutarate + O-phospho-L-serine ⇌ 3-phospho-hydroxypyruvate + L-glutamate  (intracellular)
   Genes: MetaCyc_GH5I_1085_MONOMER

28. acetyl-CoA:phosphate acetyltransferase (MNXR4502_i), EC 2.3.1.8
   CoA + acetyl phosphate(2-) ⇌ acetyl-CoA(4-) + phosphate  (intracellular)
   Genes: MetaCyc_GH5I_1338_MONOMER

29. S-(hydroxymethyl)glutathione synthase (MNXR2064_i), EC 4.4.1.22
   formaldehyde + glutathione ⇌ S-(hydroxymethyl)glutathione(1-)  (intracellular)